Pentose phosphate pathway in Escherichia coli B799
Subsystem of AGORA2 Escherichia coli B799, a genome-scale metabolic model of Escherichia coli B799, version 2.01. It holds 30 reactions and 41 genes.

- 5-Dehydro-D-gluconate + proton + Nicotinamide adenine dinucleotide phosphate - reduced ⇌ D-gluconate + Nicotinamide adenine dinucleotide phosphate in the cytosol. 5-dehydro-D-gluconate reductase (EC 1.1.1.69), no gene assigned.
- D-gluconate → 2-Dehydro-3-deoxy-D-gluconate + Water in the cytosol. Gluconate dehydratase (EC 4.2.1.39), encoded by WP_001273787.1.
- ATP + D-gluconate → 6-Phospho-D-gluconate + ADP + proton in the cytosol. gluconokinase (EC 2.7.1.12), encoded by (WP_000108330.1 or ESTG_RS14435) or (ESTG_RS14435 or WP_000108330.1).
- 6-Phospho-D-gluconate → 2-Dehydro-3-deoxy-D-gluconate 6-phosphate + Water in the cytosol. 6-phosphogluconate dehydratase (EC 4.2.1.12), encoded by 550682.3.321_2.peg.
- 2-Dehydro-3-deoxy-D-gluconate 6-phosphate → Glyceraldehyde 3-phosphate + Pyruvate in the cytosol. 2-dehydro-3-deoxy-phosphogluconate aldolase (EC 4.1.2.14), no gene assigned.
- 2-deoxy-D-ribose 5-phosphate(2-) ⇌ Acetaldehyde + Glyceraldehyde 3-phosphate in the cytosol. 2-Deoxy-D-ribose-5-phosphate acetaldehyde-lyase (EC 4.1.2.4), encoded by ESTG_RS04755.
- Glyceraldehyde 3-phosphate + Sedoheptulose 7-phosphate ⇌ D-Erythrose 4-phosphate + D-Fructose 6-phosphate in the cytosol. Transaldolase (EC 2.2.1.2), encoded by 550682.3.1037_41.peg or 550682.3.4359_41.peg.
- Sedoheptulose 1,7-bisphosphate ⇌ Dihydroxyacetone phosphate + D-Erythrose 4-phosphate in the cytosol. Sedoheptulose 1,7-bisphosphate D-glyceraldehyde-3-phosphate-lyase (EC 4.1.2.13), encoded by ESTG_RS17450 or ESTG_RS22065.
- D-Erythrose 4-phosphate + D-xylulose 5-phosphate(2-) ⇌ D-Fructose 6-phosphate + Glyceraldehyde 3-phosphate in the cytosol. Transketolase (EC 2.2.1.1), encoded by 550682.3.1038_42.peg or 550682.3.1624_42.peg.
- proton + Thiamine diphosphate + D-xylulose 5-phosphate(2-) ⇌ alpha,beta-Dihydroxyethyl-ThDP + Glyceraldehyde 3-phosphate in the cytosol. D-xylulose-5-phosphate:thiamin diphosphate glycolaldehydetransferase, encoded by WP_000006806.1.
- alpha-D-Ribose 5-phosphate + D-xylulose 5-phosphate(2-) ⇌ Glyceraldehyde 3-phosphate + Sedoheptulose 7-phosphate in the cytosol. Transketolase (EC 2.2.1.1), encoded by 550682.3.1038_42.peg or 550682.3.1624_42.peg.
- ATP + Sedoheptulose 7-phosphate → ADP + proton + Sedoheptulose 1,7-bisphosphate in the cytosol. ATPSedoheptulose 7-phosphate 1-phosphotransferase (EC 2.7.1.11), encoded by ESTG_RS11865.
- 6-Phospho-D-gluconate + Nicotinamide adenine dinucleotide phosphate → Carbon dioxide + Nicotinamide adenine dinucleotide phosphate - reduced + D-ribulose 5-phosphate(2-) in the cytosol. Phosphogluconate Dehydrogenase (EC 1.1.1.351, 1.1.1.44), encoded by 550682.3.579_18.peg.
- D-ribulose 5-phosphate(2-) ⇌ D-xylulose 5-phosphate(2-) in the cytosol. Ribulose 5-Phosphate 3-Epimerase (EC 5.1.3.1), encoded by (WP_000816280.1 or ESTG_RS14705) or (ESTG_RS22340 or WP_000691185.1).
- alpha-D-Ribose 5-phosphate ⇌ D-ribulose 5-phosphate(2-) in the cytosol. Ribose-5-Phosphate Isomerase (EC 5.3.1.6), encoded by 550682.3.2989_40.peg.
- ATP + 2-deoxy-D-ribose → 2-deoxy-D-ribose 5-phosphate(2-) + ADP + proton in the cytosol. Deoxyribokinase (EC 2.7.1.15), encoded by WP_001300603.1 or ESTG_RS12715 or WP_000621656.1.
- 2-Deoxy-D-ribose 1-phosphate ⇌ 2-deoxy-D-ribose 5-phosphate(2-) in the cytosol. 2-Deoxy-D-Ribose 1-Phosphate 1, 5-Phosphomutase Ec:5.4.2.7, encoded by (WP_000090592.1 or WP_000816471.1 or ESTG_RS04745) or ESTG_RS05815.
- D-Glucose 6-phosphate + Nicotinamide adenine dinucleotide phosphate → 6-phospho-D-glucono-1,5-lactone + proton + Nicotinamide adenine dinucleotide phosphate - reduced in the cytosol. glucose 6-phosphate dehydrogenase, encoded by WP_000301727.1 or ESTG_RS23545.
- 6-phospho-D-glucono-1,5-lactone + Water → 6-Phospho-D-gluconate + proton in the cytosol. 6-Phosphogluconolactonase (EC 3.1.1.31), encoded by 550682.3.3287_32.peg.
- D-glucose [periplasm] + Water [periplasm] + Ubiquinone-8 [cytosol] → D-gluconate [periplasm] + proton [periplasm] + Ubiquinol-8 [cytosol]. Glucose dehydrogenase (ubiquinone-8 as acceptor), periplasmatic, no gene assigned.
- beta D-glucose + Menaquinone 8 ⇌ Gluconolactone + Menaquinol 8 in the cytosol. beta-D-Glucose:quinone 1-oxoreductase (menaquinone), encoded by 550682.3.4475_17.peg.
- beta D-glucose + Ubiquinone-8 → Gluconolactone + Ubiquinol-8 in the cytosol. beta-D-Glucose:quinone 1-oxoreductase (ubiquinone), irreversible, encoded by 550682.3.4475_17.peg.
- Sedoheptulose + ATP ⇌ Sedoheptulose 1-phosphate + ADP + proton in the cytosol. ATP:Sedoheptulose 1-Phosphotransferase (EC 2.7.1.3), encoded by ESTG_RS11575.
- 5-Dehydro-D-gluconate + proton + Nicotinamide adenine dinucleotide - reduced ⇌ L-Idonate + Nicotinamide adenine dinucleotide in the cytosol. L-idonate 5-dehydrogenase (EC 1.1.1.264), no gene assigned.
- alpha-D-Ribose 1-phosphate ⇌ alpha-D-Ribose 5-phosphate in the cytosol. Phosphopentomutase (EC 5.4.2.-, 5.4.2.2, 5.4.2.7), encoded by (WP_000816471.1 or WP_000090592.1 or ESTG_RS04745) or (WP_000775799.1 or ESTG_RS06270) or ESTG_RS05815.
- ATP + alpha-D-Ribose 5-phosphate ⇌ AMP + proton + 5-Phospho-alpha-D-ribose 1-diphosphate in the cytosol. Phosphoribosylpyrophosphate Synthetase (EC 2.7.6.1), encoded by (ESTG_RS07125 or WP_001298109.1) or WP_000226808.1.
- ATP + D-ribose → ADP + proton + alpha-D-Ribose 5-phosphate in the cytosol. Ribokinase (EC 2.7.1.15), encoded by WP_000621656.1 or ESTG_RS12715 or WP_001300603.1.
- ATP + D-ribulose → ADP + proton + D-ribulose 5-phosphate(2-) in the cytosol. D-Ribulokinase (EC 2.7.1.47), encoded by (WP_000951796.1 or ESTG_RS04355) or (ESTG_RS22030 or WP_001195590.1).
- ATP + L-Ribulose → ADP + proton + L-Ribulose 5-phosphate in the cytosol. L-ribulokinase (L-ribulose) (EC 2.7.1.16), encoded by WP_000951796.1 or ESTG_RS04355.
- ATP + D-xylulose → ADP + proton + D-xylulose 5-phosphate(2-) in the cytosol. Xylulokinase (EC 2.7.1.17), encoded by ESTG_RS13810.

Genes: WP_001300603.1, ESTG_RS12715, WP_000621656.1, ESTG_RS04755, 550682.3.321_2.peg, ESTG_RS17450, ESTG_RS22065, WP_000301727.1, ESTG_RS23545, WP_001273787.1, 550682.3.579_18.peg, WP_000108330.1, ESTG_RS14435, 550682.3.4475_17.peg, ESTG_RS11575, ESTG_RS11865, 550682.3.3287_32.peg, WP_000816471.1, WP_000090592.1, ESTG_RS04745, WP_000775799.1, ESTG_RS06270, ESTG_RS05815, ESTG_RS07125, WP_001298109.1, WP_000226808.1, WP_000951796.1, ESTG_RS04355, ESTG_RS22030, WP_001195590.1, WP_000816280.1, ESTG_RS14705, ESTG_RS22340, WP_000691185.1, 550682.3.2989_40.peg, 550682.3.1037_41.peg, 550682.3.4359_41.peg, WP_000006806.1, 550682.3.1038_42.peg, 550682.3.1624_42.peg, ESTG_RS13810